AGORA2 Salmonella enterica subsp enterica serovar Typhimurium str T000240: Nitrogen metabolism
Organism: Salmonella enterica subsp enterica serovar Typhimurium str T000240
4 reactions and 4 genes.

- H2O + NAD+ + Ammonium <=> 2 H+ + Hydroxylamine + NADH in the cytosol. NADH:hydroxylamine oxidoreductase, encoded by WP_000458775.1 or AX02_RS08550.
- NADH + 2 Nitric oxide + 2 O2 => H+ + NAD+ + 2 Nitrate in the cytosol. nitric oxide dioxygenase (EC 1.14.12.17), encoded by 718274.8.2669_88.peg. MetaNetX MNXR3849.
- NADPH + 2 Nitric oxide + 2 O2 => H+ + NADP+ + 2 Nitrate in the cytosol. nitric oxide dioxygenase (EC 1.14.12.17), encoded by 718274.8.2669_88.peg. MetaNetX MNXR3850.
- H2O + 2 H+ + (-)-Ureidoglycolate => CO2 + glyoxylate + 2 Ammonium in the cytosol. Ureidoglycolate hydrolase (EC 3.5.3.19), encoded by AX02_RS06520. MetaNetX MNXR84388.